One subsystem of iEint (maureencarey/paradigm), a genome-scale metabolic model of an organism or community that the file does not name: 3 reactions.
The model file names no subsystems; reactions are grouped by the subsystem or pathway that their identifiers have in BiGG, VMH, KEGG or MetaCyc, so a group may be only a fragment of its pathway.

reaction | equation | compartment | EC | gene rule | PMID
Phosphatidate phosphatase(18:1(9Z)/16:1(9Z)) | H2O + 1-(9Z)-octadecenoyl,2-(9Z)-hexadecenoyl-sn-glycerol 3-phosphate -> 1,2-Diacyl-sn-glycerol (1-(9Z)-octadecenoyl,2-(9Z)-hexadecenoyl, 18:1(9Z)/16:1(9Z)) + Phosphate | cytoplasm | - | - | -
Phosphatidate phosphatase(18:1(9Z)/16:0) | H2O + 1-(9Z)-octadecenoyl,2-hexadecanoyl-sn-glycerol 3-phosphate -> 1,2-Diacyl-sn-glycerol (1-(9Z)-octadecenoyl,2-hexadecanoyl, 18:1(9Z)/16:0) + Phosphate | cytoplasm | - | - | -
CDP-diacylglycerol synthase (18:1(9Z)/16:0) | CTP + H+ + 1-(9Z)-octadecenoyl,2-hexadecanoyl-sn-glycerol 3-phosphate -> CDP-1-(11Z)-octadecenoyl,2-hexadecanoyl-sn-glycerol + Diphosphate | cytoplasm | - | - | -

Subsystem: Phosphoglycerolipid metabolism